KBase model GCF_000247715.1: Phenylalanine, tyrosine and tryptophan biosynthesis
Organism: Gordonia polyisoprenivorans VH2
19 reactions and 20 genes.
The model file names no subsystems; reactions are grouped by the subsystem or pathway that their identifiers have in BiGG, VMH, KEGG or MetaCyc, so a group may be only a fragment of its pathway.

- NADP + Pretyrosine => NADPH + CO2 + L-Tyrosine in the cytosol. L-arogenate:NADP+ oxidoreductase (EC 1.3.1.78, 1.3.1.79), encoded by GPOL_RS23875.
- ATP + Shikimate <=> ADP + H+ + 3-phosphoshikimate in the cytosol. ATP:shikimate 3-phosphotransferase (EC 2.7.1.71), encoded by GPOL_RS11185.
- Phosphoenolpyruvate + 3-phosphoshikimate <=> Phosphate + 5-O--1-Carboxyvinyl-3-phosphoshikimate in the cytosol. Phosphoenolpyruvate:3-phosphoshikimate 5-O-(1-carboxyvinyl)-transferase (EC 2.5.1.19), encoded by aroA.
- 5-O--1-Carboxyvinyl-3-phosphoshikimate => Phosphate + Chorismate in the cytosol. 5-O-(1-Carboxyvinyl)-3-phosphoshikimate phosphate-lyase (chorismate-forming) (EC 4.2.3.5), encoded by aroC.
- L-Glutamine + Chorismate => Pyruvate + L-Glutamate + H+ + Anthranilate in the cytosol. Chorismate pyruvate-lyase (amino-accepting) (EC 4.1.3.27), encoded by GPOL_RS13595 and GPOL_RS00105.
- Anthranilate + PRPP => PPi + H+ + N-5-phosphoribosyl-anthranilate in the cytosol. N-(5-Phospho-D-ribosyl)anthranilate:pyrophosphate phosphoribosyl-transferase (EC 2.4.2.18), encoded by trpD.
- N-5-phosphoribosyl-anthranilate => 1-(2-carboxyphenylamino)-1-deoxyribulose 5-phosphate in the cytosol. N-(5-Phospho-beta-D-ribosyl)anthranilate ketol-isomerase (EC 5.3.1.24), no gene assigned.
- H+ + 1-(2-carboxyphenylamino)-1-deoxyribulose 5-phosphate => H2O + CO2 + Indoleglycerol phosphate in the cytosol. 1-(2-Carboxyphenylamino)-1-deoxy-D-ribulose-5-phosphate carboxy-lyase(cyclizing) (EC 4.1.1.48), encoded by trpC.
- Indoleglycerol phosphate <=> Glyceraldehyde3-phosphate + indol in the cytosol. (1S,2R)-1-C-(indol-3-yl)glycerol 3-phosphate D-glyceraldehyde-3-phosphate-lyase (EC 4.1.2.8, 4.2.1.20), encoded by trpA and trpB.
- L-Serine + indol => H2O + L-Tryptophan in the cytosol. L-serine hydro-lyase (adding indole; L-tryptophan-forming) (EC 4.2.1.122, 4.2.1.20), encoded by trpA and trpB.
- NH3 + Chorismate => H2O + Pyruvate + H+ + Anthranilate in the cytosol. chorismate pyruvate-lyase (amino-accepting; anthranilate-forming) (EC 4.1.3.27), encoded by GPOL_RS13595 and GPOL_RS00105.
- Chorismate => Prephenate in the cytosol. Chorismate pyruvatemutase (EC 5.4.99.5), no gene assigned.
- H+ + Prephenate => H2O + CO2 + Phenylpyruvate in the cytosol. prephenate hydro-lyase (decarboxylating; phenylpyruvate-forming) (EC 4.2.1.51, 4.2.1.91), encoded by pheA.
- Oxaloacetate + Pretyrosine <=> L-Aspartate + Prephenate in the cytosol. L-arogenate:2-oxoglutarate aminotransferase (EC 2.6.1.57, 2.6.1.78), encoded by hisC.
- NADP + Shikimate <=> NADPH + H+ + 3-Dehydroshikimate in the cytosol. Shikimate:NADP+ 3-oxidoreductase (EC 1.1.1.25, 1.1.1.282), encoded by GPOL_RS11170 or GPOL_RS17635 or GPOL_RS25490.
- H2O + Phosphoenolpyruvate + D-Erythrose4-phosphate => Phosphate + DAHP in the cytosol. Phosphoenolpyruvate:D-erythrose-4-phosphate C-(1-carboxyvinyl)transferase (phosphate hydrolysing, 2-carboxy-2-oxoethyl-forming) (EC 2.5.1.54, 4.1.2.15), encoded by GPOL_RS07625 and GPOL_RS14030.
- DAHP => Phosphate + 5-Dehydroquinate in the cytosol. 2-Dehydro-3-deoxy-D-arabino-heptonate 7-phosphate phosphate-lyase (cyclyzing) (EC 4.2.3.4), encoded by aroB or GPOL_RS11585.
- 5-Dehydroquinate => H2O + 3-Dehydroshikimate in the cytosol. 3-Dehydroquinate hydro-lyase (EC 4.2.1.10), encoded by aroQ.
- NAD + Pretyrosine => NADH + CO2 + L-Tyrosine in the cytosol. L-arogenate:NAD+ oxidoreductase (EC 1.3.1.43, 1.3.1.79), encoded by GPOL_RS23875.